Pathway: Metabolic pathways - Hippoglossus hippoglossus (Atlantic halibut) (part 3 of 14)
KEGG pathway hhip01100
Organism: Hippoglossus hippoglossus (Atlantic halibut) (Eukaryotes > Animals > Fishes > other Teleostei)
Genes are placed on KEGG's reference pathway by orthology. The organism may not use every step.

N-glycan biosynthesis, complex type (module M00075, complete in this genome)
Step 9: (Gal)2 (GlcNAc)4 (LFuc)1 (Man)3 (Asn)1 <=> DS 3. 2 CMP-N-acetylneuraminate + G00017 <=> 2 CMP + DS 3 (R05990, EC 2.4.3.1). Catalysed by beta-galactoside alpha-2,6-sialyltransferase (sialyltransferase 1): 117774386, 117774387.

Adenine ribonucleotide degradation, AMP => Urate (module M00958, complete in this genome)
Step 1: AMP <=> IMP. AMP + H2O <=> IMP + Ammonia (R00181, EC 3.5.4.6). Catalysed by AMP deaminase: ampd3a (117757945), 117761785, 117762784, ampd2b (117764867), ampd1 (117765292).
Step 2: IMP <=> Inosine. IMP + H2O <=> Inosine + Orthophosphate (R01126, EC 3.1.3.5). Catalysed by 5'-nucleotidase: 117753021, 117755551, 117758104, 117763043, nt5c2b (117770616), nt5c1aa (117771166), nt5c2l1 (117771576), nt5c2a (117775901); 5'-nucleotidase: nt5e (117758718).
Step 3: From the substrate of step 1: AMP <=> Adenosine. AMP + H2O <=> Adenosine + Orthophosphate (R00183, EC 3.1.3.5). Catalysed by 5'-nucleotidase: 117753021, 117755551, 117758104, 117763043, nt5c2b, nt5c1aa, nt5c2l1, nt5c2a; 5'-nucleotidase: nt5e.
Step 4: Adenosine <=> Inosine. Adenosine + H2O <=> Inosine + Ammonia (R01560, EC 3.5.4.4). Catalysed by adenosine deaminase: ada (117764358); adenosine deaminase CECR1: ada2b (117757205), ada2a (117763251).
Step 5: Inosine <=> Hypoxanthine. Inosine + Orthophosphate <=> Hypoxanthine + alpha-D-Ribose 1-phosphate (R01863, EC 2.4.2.1). Catalysed by purine-nucleoside phosphorylase: pnp4a (117761041), pnp4b (117762653), pnp6 (117763244), 117778448, 117779126, 117779127.
Step 6: Hypoxanthine <=> Xanthine. Hypoxanthine + NAD+ + H2O <=> Xanthine + NADH + H+ (R01768, EC 1.17.1.4). Catalysed by xanthine dehydrogenase/oxidase: xdh (117772694). Alternatively: Hypoxanthine + Oxygen + H2O <=> Xanthine + Hydrogen peroxide (R01769, EC 1.17.3.2). Catalysed by xanthine dehydrogenase/oxidase: xdh.
Step 7: Xanthine <=> Urate. Xanthine + NAD+ + H2O <=> Urate + NADH + H+ (R02103, EC 1.17.1.4). Catalysed by xanthine dehydrogenase/oxidase: xdh. Alternatively: Xanthine + H2O + Oxygen <=> Urate + Hydrogen peroxide (R02107, EC 1.17.3.2). Catalysed by xanthine dehydrogenase/oxidase: xdh.

Deoxyribonucleotide biosynthesis, ADP/GDP/CDP/UDP => dATP/dGTP/dCTP/dUTP (module M00053, complete in this genome)
Step 1: ADP <=> dADP. dADP + Thioredoxin disulfide + H2O <=> Thioredoxin + ADP (R02017, EC 1.17.4.1). Catalysed by ribonucleoside-diphosphate reductase subunit M1: 117772415, 117773971; ribonucleoside-diphosphate reductase subunit M2: 117758742, 117758743, rrm2b (117770343).
Step 2: dADP <=> dATP. ATP + dADP <=> ADP + dATP (R01137, EC 2.7.4.6). Catalysed by nucleoside-diphosphate kinase: 117752401, nme6 (117758499), nme7 (117760497), 117766033, nme3 (117766772), nme4 (117766774); adenylate/nucleoside-diphosphate kinase: 117758557, 117758823.
Step 3: New starting compound: GDP <=> dGDP. dGDP + Thioredoxin disulfide + H2O <=> GDP + Thioredoxin (R02019, EC 1.17.4.1). Catalysed by ribonucleoside-diphosphate reductase subunit M1: 117772415, 117773971; ribonucleoside-diphosphate reductase subunit M2: 117758742, 117758743, rrm2b.
Step 4: dGDP <=> dGTP. ATP + dGDP <=> ADP + dGTP (R01857, EC 2.7.4.6). Catalysed by nucleoside-diphosphate kinase: 117752401, nme6, nme7, 117766033, nme3, nme4; adenylate/nucleoside-diphosphate kinase: 117758557, 117758823.
Step 5: New starting compound: CDP <=> dCDP. dCDP + Thioredoxin disulfide + H2O <=> Thioredoxin + CDP (R02024, EC 1.17.4.1). Catalysed by ribonucleoside-diphosphate reductase subunit M1: 117772415, 117773971; ribonucleoside-diphosphate reductase subunit M2: 117758742, 117758743, rrm2b.
Step 6: dCDP <=> dCTP. ATP + dCDP <=> ADP + dCTP (R02326, EC 2.7.4.6). Catalysed by nucleoside-diphosphate kinase: 117752401, nme6, nme7, 117766033, nme3, nme4; adenylate/nucleoside-diphosphate kinase: 117758557, 117758823.
Step 7: New starting compound: UDP <=> dUDP. dUDP + Thioredoxin disulfide + H2O <=> Thioredoxin + UDP (R02018, EC 1.17.4.1). Catalysed by ribonucleoside-diphosphate reductase subunit M1: 117772415, 117773971; ribonucleoside-diphosphate reductase subunit M2: 117758742, 117758743, rrm2b.
Step 8: dUDP <=> dUTP. ATP + dUDP <=> ADP + dUTP (R02331, EC 2.7.4.6). Catalysed by nucleoside-diphosphate kinase: 117752401, nme6, nme7, 117766033, nme3, nme4; adenylate/nucleoside-diphosphate kinase: 117758557, 117758823.

Heparan sulfate degradation (module M00078, complete in this genome)
Step 1: Heparan sulfate <=> (GlcA)2 (GlcN)1 (GlcNAc)1 (LIdoA)1 (S)4. Heparan sulfate + H2O <=> Heparan sulfate + G13034 (R07811, EC 3.2.1.166, 3.2.1.-). Catalysed by heparanase: hpse (117771320); heparanase 2: hpse2 (117775351).
Step 2: (GlcA)2 (GlcN)1 (GlcNAc)1 (LIdoA)1 (S)4 <=> (GlcA)2 (GlcN)1 (GlcNAc)1 (LIdoA)1 (S)3. G13034 + H2O <=> G13035 + Sulfate (R07812, EC 3.1.6.13). Catalysed by iduronate 2-sulfatase: ids (117769232).
Step 3: (GlcA)2 (GlcN)1 (GlcNAc)1 (LIdoA)1 (S)3 <=> (GlcA)2 (GlcN)1 (GlcNAc)1 (S)3. G13035 + H2O <=> G13036 + L-Iduronic acid (R07813, EC 3.2.1.76). Catalysed by L-iduronidase: idua (117768074).
Step 4: (GlcA)2 (GlcN)1 (GlcNAc)1 (S)3 <=> (GlcA)2 (GlcN)1 (GlcNAc)1 (S)2. G13036 + H2O <=> G13037 + Sulfate (R07814, EC 3.10.1.1). Catalysed by N-sulfoglucosamine sulfohydrolase: sgsh (117768808).
Step 5: (GlcA)2 (GlcN)1 (GlcNAc)1 (S)2 <=> (GlcA)2 (GlcNAc)2 (S)2. Acetyl-CoA + G13037 <=> CoA + G13038 (R07815, EC 2.3.1.78). Catalysed by heparan-alpha-glucosaminide N-acetyltransferase: hgsnat (117762556), si:dkey-192p21.6 (117775327).
Step 6: (GlcA)2 (GlcNAc)2 (S)2 <=> (GlcA)2 (GlcNAc)1 (S)2. G13038 + H2O <=> G13039 + N-Acetyl-D-glucosamine (R07816, EC 3.2.1.50). Catalysed by alpha-N-acetylglucosaminidase: naglu (117753020).
Step 7: (GlcA)2 (GlcNAc)1 (S)2 <=> (GlcA)2 (GlcNAc)1 (S)1. Reaction R07817. No gene is listed for this step.
Step 8: (GlcA)2 (GlcNAc)1 (S)1 <=> (GlcA)1 (GlcNAc)1 (S)1. G13040 + H2O <=> G09660 + D-Glucuronate (R07818, EC 3.2.1.31). Catalysed by beta-glucuronidase: gusb (117774032).
Step 9: (GlcA)1 (GlcNAc)1 (S)1 <=> (GlcA)1 (GlcNAc)1. G09660 + H2O <=> G02632 + Sulfate (R07819, EC 3.1.6.14). Catalysed by N-acetylglucosamine-6-sulfatase: gnsa (117757535), gnsb (117771909).

beta-Oxidation, peroxisome, VLCFA (module M00861, complete in this genome)
Step 1: (6Z,9Z,12Z,15Z,18Z,21Z)-Tetracosahexaenoyl-CoA => (2E,6Z,9Z,12Z,15Z,18Z,21Z)-Tetracosaheptaenoyl-CoA. (6Z,9Z,12Z,15Z,18Z,21Z)-Tetracosahexaenoyl-CoA + Oxygen <=> (2E,6Z,9Z,12Z,15Z,18Z,21Z)-Tetracosaheptaenoyl-CoA + Hydrogen peroxide (R07934, EC 1.3.3.6). Catalysed by acyl-CoA oxidase: acox3, acox1.
Step 2: (2E,6Z,9Z,12Z,15Z,18Z,21Z)-Tetracosaheptaenoyl-CoA => (3R,6Z,9Z,12Z,15Z,18Z,21Z)-3-Hydroxytetracosahexaenoyl-CoA. (3R,6Z,9Z,12Z,15Z,18Z,21Z)-3-Hydroxytetracosahexaenoyl-CoA <=> (2E,6Z,9Z,12Z,15Z,18Z,21Z)-Tetracosaheptaenoyl-CoA + H2O (R07935, EC 4.2.1.119). Catalysed by (3R)-3-hydroxyacyl-CoA dehydrogenase / 3a,7a,12a-trihydroxy-5b-cholest-24-enoyl-CoA hydratase / enoyl-CoA hydratase 2: hsd17b4 (117768550).
Step 3: (3R,6Z,9Z,12Z,15Z,18Z,21Z)-3-Hydroxytetracosahexaenoyl-CoA => (6Z,9Z,12Z,15Z,18Z,21Z)-3-Oxotetracosahexaenoyl-CoA. (3R,6Z,9Z,12Z,15Z,18Z,21Z)-3-Hydroxytetracosahexaenoyl-CoA + NAD+ <=> (6Z,9Z,12Z,15Z,18Z,21Z)-3-Oxotetracosahexaenoyl-CoA + NADH + H+ (R07936, EC 1.1.1.-). Catalysed by (3R)-3-hydroxyacyl-CoA dehydrogenase / 3a,7a,12a-trihydroxy-5b-cholest-24-enoyl-CoA hydratase / enoyl-CoA hydratase 2: hsd17b4.
Step 4: (6Z,9Z,12Z,15Z,18Z,21Z)-3-Oxotetracosahexaenoyl-CoA => (4Z,7Z,10Z,13Z,16Z,19Z)-Docosahexaenoyl-CoA. (4Z,7Z,10Z,13Z,16Z,19Z)-Docosahexaenoyl-CoA + Acetyl-CoA <=> CoA + (6Z,9Z,12Z,15Z,18Z,21Z)-3-Oxotetracosahexaenoyl-CoA (R07937, EC 2.3.1.16, 2.3.1.176). Catalysed by acetyl-CoA acyltransferase 1: acaa1; sterol carrier protein 2: scp2a (117778154).
Step 5: New starting compound: (6Z,9Z,12Z,15Z,18Z)-Tetracosapentaenoyl-CoA => (2E,6Z,9Z,12Z,15Z,18Z)-Tetracosahexaenoyl-CoA. (6Z,9Z,12Z,15Z,18Z)-Tetracosapentaenoyl-CoA + Oxygen <=> (2E,6Z,9Z,12Z,15Z,18Z)-Tetracosahexaenoyl-CoA + Hydrogen peroxide (R07950, EC 1.3.3.6). Catalysed by acyl-CoA oxidase: acox3, acox1.
Step 6: (2E,6Z,9Z,12Z,15Z,18Z)-Tetracosahexaenoyl-CoA => (3R,6Z,9Z,12Z,15Z,18Z)-3-Hydroxytetracosapentaenoyl-CoA. (3R,6Z,9Z,12Z,15Z,18Z)-3-Hydroxytetracosapentaenoyl-CoA <=> (2E,6Z,9Z,12Z,15Z,18Z)-Tetracosahexaenoyl-CoA + H2O (R07951, EC 4.2.1.119). Catalysed by (3R)-3-hydroxyacyl-CoA dehydrogenase / 3a,7a,12a-trihydroxy-5b-cholest-24-enoyl-CoA hydratase / enoyl-CoA hydratase 2: hsd17b4.
Step 7: (3R,6Z,9Z,12Z,15Z,18Z)-3-Hydroxytetracosapentaenoyl-CoA => (6Z,9Z,12Z,15Z,18Z)-3-Oxotetracosapentaenoyl-CoA. (3R,6Z,9Z,12Z,15Z,18Z)-3-Hydroxytetracosapentaenoyl-CoA + NAD+ <=> (6Z,9Z,12Z,15Z,18Z)-3-Oxotetracosapentaenoyl-CoA + NADH + H+ (R07952, EC 1.1.1.-). Catalysed by (3R)-3-hydroxyacyl-CoA dehydrogenase / 3a,7a,12a-trihydroxy-5b-cholest-24-enoyl-CoA hydratase / enoyl-CoA hydratase 2: hsd17b4.
Step 8: (6Z,9Z,12Z,15Z,18Z)-3-Oxotetracosapentaenoyl-CoA => (4Z,7Z,10Z,13Z,16Z)-Docosapentaenoyl-CoA. (4Z,7Z,10Z,13Z,16Z)-Docosapentaenoyl-CoA + Acetyl-CoA <=> CoA + (6Z,9Z,12Z,15Z,18Z)-3-Oxotetracosapentaenoyl-CoA (R07953, EC 2.3.1.16, 2.3.1.176). Catalysed by acetyl-CoA acyltransferase 1: acaa1; sterol carrier protein 2: scp2a.

Heme biosynthesis, animals and fungi, glycine => heme (module M00868, complete in this genome)
Step 1: Glycine <=> 5-Aminolevulinate. Succinyl-CoA + Glycine <=> 5-Aminolevulinate + CoA + CO2 (R00830, EC 2.3.1.37). Catalysed by 5-aminolevulinate synthase: alas1 (117761635), 117764964, alas2 (117765374).
Step 2: 5-Aminolevulinate <=> Porphobilinogen. 2 5-Aminolevulinate <=> Porphobilinogen + 2 H2O (R00036, EC 4.2.1.24). Catalysed by porphobilinogen synthase: alad (117771238).
Step 3: Porphobilinogen <=> Hydroxymethylbilane. 4 Porphobilinogen + H2O <=> Hydroxymethylbilane + 4 Ammonia (R00084, EC 2.5.1.61). Catalysed by hydroxymethylbilane synthase: 117772659.
Step 4: Hydroxymethylbilane <=> Uroporphyrinogen III. Hydroxymethylbilane <=> Uroporphyrinogen III + H2O (R03165, EC 4.2.1.75). Catalysed by uroporphyrinogen-III synthase: uros (117753117).
Step 5: Uroporphyrinogen III <=> Coproporphyrinogen III. Uroporphyrinogen III <=> Coproporphyrinogen III + 4 CO2 (R03197, EC 4.1.1.37). Catalysed by uroporphyrinogen decarboxylase: urod (117778260).
Step 6: Coproporphyrinogen III <=> Protoporphyrinogen IX. Coproporphyrinogen III + Oxygen <=> Protoporphyrinogen IX + 2 CO2 + 2 H2O (R03220, EC 1.3.3.3). Catalysed by coproporphyrinogen III oxidase: cpox (117759983).
Step 7: Protoporphyrinogen IX <=> Protoporphyrin. Protoporphyrinogen IX + 3 Oxygen <=> Protoporphyrin + 3 Hydrogen peroxide (R03222, EC 1.3.3.4). Catalysed by protoporphyrinogen/coproporphyrinogen III oxidase: ppox (117776927).
Step 8: Protoporphyrin <=> Heme. Protoporphyrin + Fe2+ <=> Heme + 2 H+ (R00310, EC 4.98.1.1). Catalysed by protoporphyrin/coproporphyrin ferrochelatase: fech (117771353).

NAD biosynthesis, tryptophan => quinolinate => NAD (module M00912, complete in this genome)
Step 1: L-Tryptophan <=> L-Formylkynurenine. L-Tryptophan + Oxygen <=> L-Formylkynurenine (R00678, EC 1.13.11.11, 1.13.11.52). Catalysed by tryptophan 2,3-dioxygenase: tdo2a (117769536); indoleamine 2,3-dioxygenase: ido1 (117768409), 117775696.
Step 2: L-Formylkynurenine <=> L-Kynurenine. L-Formylkynurenine + H2O <=> Formate + L-Kynurenine (R01959, EC 3.5.1.9). Catalysed by arylformamidase: afmid (117777454).
Step 3: L-Kynurenine <=> 3-Hydroxy-L-kynurenine. L-Kynurenine + Oxygen + NADPH + H+ <=> 3-Hydroxy-L-kynurenine + NADP+ + H2O (R01960, EC 1.14.13.9). Catalysed by kynurenine 3-monooxygenase: 117775832.
Step 4: 3-Hydroxy-L-kynurenine <=> 3-Hydroxyanthranilate. 3-Hydroxy-L-kynurenine + H2O <=> 3-Hydroxyanthranilate + L-Alanine (R02668, EC 3.7.1.3). Catalysed by kynureninase: kynu (117775839).
Step 5: 3-Hydroxyanthranilate <=> 2-Amino-3-carboxymuconate semialdehyde. 3-Hydroxyanthranilate + Oxygen <=> 2-Amino-3-carboxymuconate semialdehyde (R02665, EC 1.13.11.6). Catalysed by 3-hydroxyanthranilate 3,4-dioxygenase: haao (117775242).
Step 6: 2-Amino-3-carboxymuconate semialdehyde <=> Quinolinate. Quinolinate + H2O <=> 2-Amino-3-carboxymuconate semialdehyde (R04293). Non-enzymatic.
Step 7: Quinolinate <=> Nicotinate D-ribonucleotide. Nicotinate D-ribonucleotide + Diphosphate + CO2 <=> Quinolinate + 5-Phospho-alpha-D-ribose 1-diphosphate (R03348, EC 2.4.2.19). Catalysed by nicotinate-nucleotide pyrophosphorylase (carboxylating): 117760070.
Step 8: Nicotinate D-ribonucleotide <=> Deamino-NAD+. ATP + Nicotinate D-ribonucleotide <=> Diphosphate + Deamino-NAD+ (R03005, EC 2.7.7.1, 2.7.7.18). Catalysed by nicotinamide mononucleotide adenylyltransferase: 117764208, 117764965, nmnat2 (117777857), 117778344.
Step 9: Deamino-NAD+ <=> NAD+. ATP + Deamino-NAD+ + L-Glutamine + H2O <=> AMP + Diphosphate + NAD+ + L-Glutamate (R00257, EC 6.3.5.1). Catalysed by NAD+ synthase (glutamine-hydrolysing): nadsyn1 (117759415).

Ubiquinone biosynthesis, eukaryotes, 4-hydroxybenzoate + polyprenyl-PP => ubiquinone (module M00128, complete in this genome)
Step 1: 4-Hydroxybenzoate + all-trans-Polyprenyl diphosphate <=> 4-Hydroxy-3-polyprenylbenzoate. all-trans-Polyprenyl diphosphate + 4-Hydroxybenzoate <=> 4-Hydroxy-3-polyprenylbenzoate + Diphosphate (R05000, EC 2.5.1.39). Catalysed by 4-hydroxybenzoate polyprenyltransferase: coq2 (117767290).
Step 2: 4-Hydroxy-3-polyprenylbenzoate <=> 3,4-Dihydroxy-5-polyprenylbenzoate. 4-Hydroxy-3-polyprenylbenzoate + 2 Reduced [2Fe-2S] ferredoxin + Oxygen + 2 H+ <=> 3,4-Dihydroxy-5-polyprenylbenzoate + 2 Oxidized [2Fe-2S] ferredoxin + H2O (R08770, EC 1.14.15.45). Catalysed by 4-hydroxy-3-polyprenylbenzoate 5-hydroxylase / 2-methoxy-6-polyprenylphenol 4-hydroxylase: coq6 (117755948).
Step 3: 3,4-Dihydroxy-5-polyprenylbenzoate <=> 3-Methoxy-4-hydroxy-5-polyprenylbenzoate. 3,4-Dihydroxy-5-polyprenylbenzoate + S-Adenosyl-L-methionine <=> 3-Methoxy-4-hydroxy-5-polyprenylbenzoate + S-Adenosyl-L-homocysteine (R08771, EC 2.1.1.114). Catalysed by polyprenyldihydroxybenzoate methyltransferase / 3-demethylubiquinol 3-O-methyltransferase: coq3 (117777031).
Step 4: 3-Methoxy-4-hydroxy-5-polyprenylbenzoate <=> 2-Polyprenyl-6-methoxyphenol. 3-Methoxy-4-hydroxy-5-polyprenylbenzoate <=> 2-Polyprenyl-6-methoxyphenol + CO2 (R08772, EC 4.1.1.130). Catalysed by 4-hydroxy-3-methoxy-5-polyprenylbenzoate decarboxylase: coq4 (117771246).
Step 5: 2-Polyprenyl-6-methoxyphenol <=> 2-Methoxy-6-all-trans-polyprenyl-1,4-benzoquinol. 2-Polyprenyl-6-methoxyphenol + 2 Reduced [2Fe-2S] ferredoxin + Oxygen + 2 H+ <=> 2-Methoxy-6-all-trans-polyprenyl-1,4-benzoquinol + 2 Oxidized [2Fe-2S] ferredoxin + H2O (R13426, EC 1.14.15.46). Catalysed by 4-hydroxy-3-polyprenylbenzoate 5-hydroxylase / 2-methoxy-6-polyprenylphenol 4-hydroxylase: coq6.
Step 6: 2-Methoxy-6-all-trans-polyprenyl-1,4-benzoquinol <=> 5-Methoxy-2-methyl-3-(all-trans-polyprenyl)benzene-1,4-diol. S-Adenosyl-L-methionine + 2-Methoxy-6-all-trans-polyprenyl-1,4-benzoquinol <=> S-Adenosyl-L-homocysteine + 5-Methoxy-2-methyl-3-(all-trans-polyprenyl)benzene-1,4-diol (R09737, EC 2.1.1.201). Catalysed by 2-methoxy-6-polyprenyl-1,4-benzoquinol methylase: coq5 (117768030).
Step 7: 5-Methoxy-2-methyl-3-(all-trans-polyprenyl)benzene-1,4-diol => 2-Polyprenyl-3-methyl-6-methoxy-1,4-benzoquinone. Reaction R13456. No gene is listed for this step.
Step 8: 2-Polyprenyl-3-methyl-6-methoxy-1,4-benzoquinone <=> 2-Polyprenyl-3-methyl-5-hydroxy-6-methoxy-1,4-benzoquinone. 2-Polyprenyl-3-methyl-6-methoxy-1,4-benzoquinone + NADH + Oxygen <=> 2-Polyprenyl-3-methyl-5-hydroxy-6-methoxy-1,4-benzoquinone + NAD+ + H2O (R13408, EC 1.14.13.253). Catalysed by 3-demethoxyubiquinone 3-hydroxylase (NADH): coq7 (117767343).
Step 9: 2-Polyprenyl-3-methyl-5-hydroxy-6-methoxy-1,4-benzoquinone <=> Ubiquinone. 2-Polyprenyl-3-methyl-5-hydroxy-6-methoxy-1,4-benzoquinone + S-Adenosyl-L-methionine <=> Ubiquinone + S-Adenosyl-L-homocysteine (R08781, EC 2.1.1.64). Catalysed by polyprenyldihydroxybenzoate methyltransferase / 3-demethylubiquinol 3-O-methyltransferase: coq3.

Tryptophan metabolism, tryptophan => kynurenine => 2-aminomuconate (module M00038, complete in this genome)
Step 1: L-Tryptophan <=> L-Formylkynurenine. Reaction R00678 (tdo2a, ido1, 117775696), as in step 1 of module M00912.
Step 2: L-Formylkynurenine <=> L-Kynurenine. Reaction R01959 (afmid), as in step 2 of module M00912.
Step 3: L-Kynurenine <=> 3-Hydroxy-L-kynurenine. Reaction R01960 (117775832), as in step 3 of module M00912.
Step 4: 3-Hydroxy-L-kynurenine <=> 3-Hydroxyanthranilate. Reaction R02668 (kynu), as in step 4 of module M00912.
Step 5: 3-Hydroxyanthranilate <=> 2-Amino-3-carboxymuconate semialdehyde. Reaction R02665 (haao), as in step 5 of module M00912.
Step 6: 2-Amino-3-carboxymuconate semialdehyde <=> 2-Aminomuconate semialdehyde. 2-Amino-3-carboxymuconate semialdehyde <=> 2-Aminomuconate semialdehyde + CO2 (R04323, EC 4.1.1.45). Catalysed by aminocarboxymuconate-semialdehyde decarboxylase: acmsd (117754566).
Step 7: 2-Aminomuconate semialdehyde <=> 2-Aminomuconate. 2-Aminomuconate semialdehyde + NAD+ + H2O <=> 2-Aminomuconate + H+ + NADH (R03889, EC 1.2.1.32). Catalysed by aminomuconate-semialdehyde dehydrogenase: aldh8a1 (117758016).

C5 isoprenoid biosynthesis, mevalonate pathway (module M00095, complete in this genome)
Step 1: Acetyl-CoA <=> Acetoacetyl-CoA. Reaction R00238 (acat2, acat1, acaa2, hadhb, acaa1), as in step 28 of module M00087.
Step 2: Acetoacetyl-CoA + Acetyl-CoA <=> (S)-3-Hydroxy-3-methylglutaryl-CoA. (S)-3-Hydroxy-3-methylglutaryl-CoA + CoA <=> Acetyl-CoA + H2O + Acetoacetyl-CoA (R01978, EC 2.3.3.10). Catalysed by hydroxymethylglutaryl-CoA synthase: hmgcs1 (117771418).
Step 3: (S)-3-Hydroxy-3-methylglutaryl-CoA <=> (R)-Mevalonate. (R)-Mevalonate + CoA + 2 NADP+ <=> (S)-3-Hydroxy-3-methylglutaryl-CoA + 2 NADPH + 2 H+ (R02082, EC 1.1.1.34). Catalysed by hydroxymethylglutaryl-CoA reductase (NADPH): 117767822, 117771485.
Step 4: (R)-Mevalonate <=> (R)-5-Phosphomevalonate. ATP + (R)-Mevalonate <=> ADP + (R)-5-Phosphomevalonate (R02245, EC 2.7.1.36). Catalysed by mevalonate kinase: mvk (117768397).
Step 5: (R)-5-Phosphomevalonate <=> (R)-5-Diphosphomevalonate. ATP + (R)-5-Phosphomevalonate <=> ADP + (R)-5-Diphosphomevalonate (R03245, EC 2.7.4.2). Catalysed by phosphomevalonate kinase: pmvk (117776639).
Step 6: (R)-5-Diphosphomevalonate <=> Isopentenyl diphosphate. ATP + (R)-5-Diphosphomevalonate <=> ADP + Orthophosphate + Isopentenyl diphosphate + CO2 (R01121, EC 4.1.1.33). Catalysed by diphosphomevalonate decarboxylase: mvda (117752880).
Step 7: Isopentenyl diphosphate <=> Dimethylallyl diphosphate (R01123, EC 5.3.3.2). Catalysed by isopentenyl-diphosphate Delta-isomerase: idi1 (117754305).

Purine degradation, xanthine => urea (module M00546, complete in this genome)
Step 1: Xanthine <=> Urate. Reaction R02103 (xdh), as in step 7 of module M00958. Alternatively: Reaction R02107 (xdh), as in step 7 of module M00958.
Step 2: Urate <=> 5-Hydroxyisourate. Urate + Oxygen + H2O <=> 5-Hydroxyisourate + Hydrogen peroxide (R02106, EC 1.7.3.3). Catalysed by urate oxidase: uox (117759928).
Step 3: 5-Hydroxyisourate <=> 5-Hydroxy-2-oxo-4-ureido-2,5-dihydro-1H-imidazole-5-carboxylate. 5-Hydroxyisourate + H2O <=> 5-Hydroxy-2-oxo-4-ureido-2,5-dihydro-1H-imidazole-5-carboxylate (R06601, EC 3.5.2.17). Catalysed by 5-hydroxyisourate hydrolase: 117759232, 117762559.
Step 4: 5-Hydroxy-2-oxo-4-ureido-2,5-dihydro-1H-imidazole-5-carboxylate <=> (S)-Allantoin. 5-Hydroxy-2-oxo-4-ureido-2,5-dihydro-1H-imidazole-5-carboxylate <=> (S)-Allantoin + CO2 (R06604, EC 4.1.1.97). Catalysed by 2-oxo-4-hydroxy-4-carboxy-5-ureidoimidazoline decarboxylase: 117754145, 117754146.
Step 5: (S)-Allantoin <=> Allantoate. (S)-Allantoin + H2O <=> Allantoate (R02425, EC 3.5.2.5). Catalysed by allantoinase: zgc:103559 (117760292).
Step 6: Allantoate <=> Urea. Allantoate + H2O <=> (S)-Ureidoglycolate + Urea (R02422, EC 3.5.3.4). Catalysed by allantoicase: allc (117758777).

Steroid hormone biosynthesis, cholesterol => pregnenolone => progesterone (module M00107, complete in this genome)
Step 1: Cholesterol <=> 20alpha-Hydroxycholesterol. Cholesterol + Oxygen + 2 H+ + 2 Reduced adrenal ferredoxin <=> 20alpha-Hydroxycholesterol + H2O + 2 Oxidized adrenal ferredoxin (R01454, EC 1.14.15.6). Catalysed by cholesterol monooxygenase (side-chain-cleaving): 117763592.
Step 2: 20alpha-Hydroxycholesterol <=> 20alpha,22beta-Dihydroxycholesterol. 20alpha-Hydroxycholesterol + Oxygen + 2 Reduced adrenal ferredoxin + 2 H+ <=> 20alpha,22beta-Dihydroxycholesterol + H2O + 2 Oxidized adrenal ferredoxin (R04854, EC 1.14.15.6). Catalysed by cholesterol monooxygenase (side-chain-cleaving): 117763592.
Step 3: From the substrate of step 1: Cholesterol <=> 22(R)-Hydroxycholesterol. Cholesterol + Oxygen + 2 Reduced adrenal ferredoxin + 2 H+ <=> 22(R)-Hydroxycholesterol + H2O + 2 Oxidized adrenal ferredoxin (R02723, EC 1.14.15.6). Catalysed by cholesterol monooxygenase (side-chain-cleaving): 117763592.
Step 4: 22(R)-Hydroxycholesterol <=> 20alpha,22beta-Dihydroxycholesterol. 22(R)-Hydroxycholesterol + Oxygen + 2 Reduced adrenal ferredoxin + 2 H+ <=> 20alpha,22beta-Dihydroxycholesterol + H2O + 2 Oxidized adrenal ferredoxin (R04855, EC 1.14.15.6). Catalysed by cholesterol monooxygenase (side-chain-cleaving): 117763592.
Step 5: 20alpha,22beta-Dihydroxycholesterol <=> Pregnenolone. 20alpha,22beta-Dihydroxycholesterol + Oxygen + 2 Reduced adrenal ferredoxin + 2 H+ <=> 4-Methylpentanal + Pregnenolone + 2 H2O + 2 Oxidized adrenal ferredoxin (R03933, EC 1.14.15.6). Catalysed by cholesterol monooxygenase (side-chain-cleaving): 117763592.
Step 6: Pregnenolone <=> Progesterone. Pregnenolone + NAD+ <=> Progesterone + NADH + H+ (R02216, EC 1.1.1.145, 5.3.3.1). Catalysed by 3beta-hydroxy-Delta5-steroid dehydrogenase / steroid Delta-isomerase: 117755029, 117755030.

C19/C18-Steroid hormone biosynthesis, pregnenolone => androstenedione => estrone (module M00110, complete in this genome)
Step 1: Pregnenolone <=> 17alpha-Hydroxypregnenolone. Pregnenolone + [Reduced NADPH---hemoprotein reductase] + Oxygen <=> 17alpha-Hydroxypregnenolone + [Oxidized NADPH---hemoprotein reductase] + H2O (R03783, EC 1.14.14.19). Catalysed by steroid 17alpha-monooxygenase / 17alpha-hydroxyprogesterone deacetylase: 117751868, cyp17a1 (117775903).
Step 2: 17alpha-Hydroxypregnenolone <=> Dehydroepiandrosterone. 17alpha-Hydroxypregnenolone + [Reduced NADPH---hemoprotein reductase] + Oxygen <=> Dehydroepiandrosterone + Acetate + [Oxidized NADPH---hemoprotein reductase] + H2O (R08517, EC 1.14.14.32). Catalysed by steroid 17alpha-monooxygenase / 17alpha-hydroxyprogesterone deacetylase: 117751868, cyp17a1.
Step 3: Dehydroepiandrosterone <=> Androstenedione. Dehydroepiandrosterone + NAD+ <=> Androstenedione + NADH + H+ (R01837, EC 1.1.1.145, 5.3.3.1). Catalysed by 3beta-hydroxy-Delta5-steroid dehydrogenase / steroid Delta-isomerase: 117755029, 117755030.
Step 4: Androstenedione <=> 19-Hydroxyandrost-4-ene-3,17-dione. Androstenedione + [Reduced NADPH---hemoprotein reductase] + Oxygen <=> 19-Hydroxyandrost-4-ene-3,17-dione + [Oxidized NADPH---hemoprotein reductase] + H2O (R01840, EC 1.14.14.14). Catalysed by aromatase: cyp19a1a (117754230), cyp19a1b (117762605), 117778658.
Step 5: 19-Hydroxyandrost-4-ene-3,17-dione <=> 19-Oxoandrost-4-ene-3,17-dione. 19-Hydroxyandrost-4-ene-3,17-dione + [Reduced NADPH---hemoprotein reductase] + Oxygen <=> 19-Oxoandrost-4-ene-3,17-dione + [Oxidized NADPH---hemoprotein reductase] + 2 H2O (R04759, EC 1.14.14.14). Catalysed by aromatase: cyp19a1a, cyp19a1b, 117778658.
Step 6: 19-Oxoandrost-4-ene-3,17-dione <=> Estrone. 19-Oxoandrost-4-ene-3,17-dione + Oxygen + [Reduced NADPH---hemoprotein reductase] <=> Estrone + Formate + [Oxidized NADPH---hemoprotein reductase] + H2O (R02351, EC 1.14.14.14). Catalysed by aromatase: cyp19a1a, cyp19a1b, 117778658.

Pyrimidine degradation, uracil => beta-alanine, thymine => 3-aminoisobutanoate (module M00046, complete in this genome)
Step 1: Uracil <=> 5,6-Dihydrouracil. 5,6-Dihydrouracil + NADP+ <=> Uracil + NADPH + H+ (R00978, EC 1.3.1.2). Catalysed by dihydropyrimidine dehydrogenase (NADP+): dpydb (117777907).
Step 2: 5,6-Dihydrouracil <=> 3-Ureidopropionate. 5,6-Dihydrouracil + H2O <=> 3-Ureidopropionate (R02269, EC 3.5.2.2). Catalysed by dihydropyrimidinase: dpys (117777285).
Step 3: 3-Ureidopropionate <=> beta-Alanine. 3-Ureidopropionate + H2O <=> beta-Alanine + CO2 + Ammonia (R00905, EC 3.5.1.6). Catalysed by beta-ureidopropionase: upb1 (117767465).
Step 4: New starting compound: Thymine <=> (R)-5,6-Dihydrothymine. (R)-5,6-Dihydrothymine + NADP+ <=> Thymine + NADPH + H+ (R01415, EC 1.3.1.2). Catalysed by dihydropyrimidine dehydrogenase (NADP+): dpydb.
Step 5: (R)-5,6-Dihydrothymine <=> (R)-3-Ureidoisobutyrate. (R)-5,6-Dihydrothymine + H2O <=> (R)-3-Ureidoisobutyrate (R03055, EC 3.5.2.2). Catalysed by dihydropyrimidinase: dpys.
Step 6: (R)-3-Ureidoisobutyrate <=> (R)-3-Amino-2-methylpropanoate. (R)-3-Ureidoisobutyrate + H2O <=> (R)-3-Amino-2-methylpropanoate + CO2 + Ammonia (R04666, EC 3.5.1.6). Catalysed by beta-ureidopropionase: upb1.

Tyrosine degradation, tyrosine => homogentisate (module M00044, complete in this genome)
Step 1: L-Tyrosine <=> 3-(4-Hydroxyphenyl)pyruvate. L-Tyrosine + 2-Oxoglutarate <=> 3-(4-Hydroxyphenyl)pyruvate + L-Glutamate (R00734, EC 2.6.1.1, 2.6.1.5). Catalysed by tyrosine aminotransferase: tat; aspartate aminotransferase, cytoplasmic: 117760495, got1l1 (117768122), got1 (117775655); aspartate aminotransferase, mitochondrial: 117753404. Alternatively: L-Tyrosine + H2O + Oxygen <=> 3-(4-Hydroxyphenyl)pyruvate + Ammonia + Hydrogen peroxide (R00729, EC 1.4.3.2). Catalysed by L-amino-acid oxidase: 117752108, 117752109, 117752194, il4i1 (117772864).
Step 2: 3-(4-Hydroxyphenyl)pyruvate <=> Homogentisate. 3-(4-Hydroxyphenyl)pyruvate + Oxygen <=> Homogentisate + CO2 (R02521, EC 1.13.11.27). Catalysed by 4-hydroxyphenylpyruvate dioxygenase: hpdb (117768207), hpda (117774078).
Step 3: Homogentisate <=> 4-Maleylacetoacetate. Homogentisate + Oxygen <=> 4-Maleylacetoacetate (R02519, EC 1.13.11.5). Catalysed by homogentisate 1,2-dioxygenase: hgd (117754010).
Step 4: 4-Maleylacetoacetate <=> 4-Fumarylacetoacetate (R03181, EC 5.2.1.2). Catalysed by maleylacetoacetate isomerase: gstz1 (117756444).
Step 5: 4-Fumarylacetoacetate <=> Acetoacetate + Fumarate. Acetoacetate + Fumarate <=> 4-Fumarylacetoacetate + H2O (R01364, EC 3.7.1.2). Catalysed by fumarylacetoacetase: fah (117759511).

Tetrahydrobiopterin biosynthesis, GTP => BH4 (module M00842, complete in this genome)
Step 1: GTP <=> Formamidopyrimidine nucleoside triphosphate. GTP + H2O <=> Formamidopyrimidine nucleoside triphosphate (R00428, EC 3.5.4.16). Catalysed by GTP cyclohydrolase IA: gch1 (117752446), gch2 (117752671), 117760627, 117760629, 117775404.
Step 2: Formamidopyrimidine nucleoside triphosphate <=> 2,5-Diaminopyrimidine nucleoside triphosphate. Formamidopyrimidine nucleoside triphosphate + H2O <=> 2,5-Diaminopyrimidine nucleoside triphosphate + Formate (R05046, EC 3.5.4.16). Catalysed by GTP cyclohydrolase IA: gch1, gch2, 117760627, 117760629, 117775404.
Step 3: 2,5-Diaminopyrimidine nucleoside triphosphate <=> 2,5-Diamino-6-(5'-triphosphoryl-3',4'-trihydroxy-2'-oxopentyl)-amino-4-oxopyrimidine (R05048, EC 3.5.4.16). Catalysed by GTP cyclohydrolase IA: gch1, gch2, 117760627, 117760629, 117775404.
Step 4: 2,5-Diamino-6-(5'-triphosphoryl-3',4'-trihydroxy-2'-oxopentyl)-amino-4-oxopyrimidine <=> 7,8-Dihydroneopterin 3'-triphosphate. 7,8-Dihydroneopterin 3'-triphosphate + H2O <=> 2,5-Diamino-6-(5'-triphosphoryl-3',4'-trihydroxy-2'-oxopentyl)-amino-4-oxopyrimidine (R04639, EC 3.5.4.16). Catalysed by GTP cyclohydrolase IA: gch1, gch2, 117760627, 117760629, 117775404.
Step 5: 7,8-Dihydroneopterin 3'-triphosphate <=> 6-Pyruvoyltetrahydropterin. 7,8-Dihydroneopterin 3'-triphosphate <=> 6-Pyruvoyltetrahydropterin + Triphosphate (R04286, EC 4.2.3.12). Catalysed by 6-pyruvoyltetrahydropterin/6-carboxytetrahydropterin synthase: pts (117753160).
Step 6: 6-Pyruvoyltetrahydropterin <=> Tetrahydrobiopterin. Tetrahydrobiopterin + 2 NADP+ <=> 6-Pyruvoyltetrahydropterin + 2 NADPH + 2 H+ (R08208, EC 1.1.1.153). Catalysed by sepiapterin reductase: 117768530, spra (117771436).

Pyrimidine deoxyribonucleotide biosynthesis, UDP => dTTP (module M00938, complete in this genome)
Step 1: UDP <=> dUDP. Reaction R02018 (117772415, 117773971, 117758742, 117758743, rrm2b), as in step 7 of module M00053.
Step 2: dUDP <=> dUTP. Reaction R02331 (117752401, nme6, nme7, 117766033, nme3, nme4, 117758557, 117758823), as in step 8 of module M00053.
Step 3: dUTP <=> dUMP. dUTP + H2O <=> dUMP + Diphosphate (R02100, EC 3.6.1.23). Catalysed by dUTP diphosphatase: dut (117754575).
Step 4: dUMP <=> dTMP. dUMP + 5,10-Methylenetetrahydrofolate <=> Dihydrofolate + dTMP (R02101, EC 2.1.1.45). Catalysed by thymidylate synthase: tyms (117754072).
Step 5: dTMP <=> dTDP. ATP + dTMP <=> ADP + dTDP (R02094, EC 2.7.4.9). Catalysed by dTMP kinase: dtymk (117760296).
Step 6: dTDP <=> dTTP. ATP + dTDP <=> ADP + dTTP (R02093, EC 2.7.4.6). Catalysed by nucleoside-diphosphate kinase: 117752401, nme6, nme7, 117766033, nme3, nme4; adenylate/nucleoside-diphosphate kinase: 117758557, 117758823.

C19-Steroid hormone biosynthesis, pregnenolone => testosterone => dihydrotestosterone (module M00976, complete in this genome)
Step 1: Pregnenolone <=> 17alpha-Hydroxypregnenolone. Reaction R03783 (117751868, cyp17a1), as in step 1 of module M00110.
Step 2: 17alpha-Hydroxypregnenolone <=> Dehydroepiandrosterone. Reaction R08517 (117751868, cyp17a1), as in step 2 of module M00110.
Step 3: Dehydroepiandrosterone <=> Androstenedione. Reaction R01837 (117755029, 117755030), as in step 3 of module M00110.
